A KEGG organism pathway
Organism: Paraburkholderia pallida (Prokaryotes > Bacteria > Betaproteobacteria > Paraburkholderia) (part 2 of 2)
Derived from the reference map by orthology, which does not show that the pathway is active here.

## Reaction sequence 14
11. Cobalt-precorrin 7 => Cobalt-precorrin 8. Cobalt-precorrin 7 + S-Adenosyl-L-methionine <=> Cobalt-precorrin 8 + S-Adenosyl-L-homocysteine (R07775, EC 2.1.1.289). Catalysed by precorrin-6B C5,15-methyltransferase / cobalt-precorrin-6B C5,C15-methyltransferase: cbiE.
12. Cobalt-precorrin 8 <=> Cobyrinate (R05814, EC 5.4.99.60). Catalysed by precorrin-8X/cobalt-precorrin-8 methylmutase: E1956_22515.
13. Cobyrinate => Cob(II)yrinate a,c diamide. Cobyrinate + 2 L-Glutamine + 2 ATP + 2 H2O <=> Cob(II)yrinate a,c diamide + 2 L-Glutamate + 2 ADP + 2 Orthophosphate (R05815, EC 6.3.5.11). Catalysed by cobyrinic acid a,c-diamide synthase: E1956_22565.

## Reaction sequence 15 (genes listed for only part of it)
1. Malonyl-[acyl-carrier protein] => Malonyl-[acp] methyl ester. S-Adenosyl-L-methionine + Malonyl-[acyl-carrier protein] <=> S-Adenosyl-L-homocysteine + Malonyl-[acp] methyl ester (R09543, EC 2.1.1.197). Catalysed by malonyl-CoA O-methyltransferase: E1956_01540.
2. Malonyl-[acp] methyl ester => 3-Ketoglutaryl-[acp] methyl ester. Malonyl-[acp] methyl ester + Malonyl-[acyl-carrier protein] <=> 3-Ketoglutaryl-[acp] methyl ester + CO2 + Acyl-carrier protein (R10115, EC 2.3.1.179, 2.3.1.41). Catalysed by 3-oxoacyl-[acyl-carrier-protein] synthase I: E1956_39970; 3-oxoacyl-[acyl-carrier-protein] synthase II: fabF (E1956_07890).
3. 3-Ketoglutaryl-[acp] methyl ester => 3-Hydroxyglutaryl-[acp] methyl ester. 3-Ketoglutaryl-[acp] methyl ester + NADPH + H+ <=> 3-Hydroxyglutaryl-[acp] methyl ester + NADP+ (R10116, EC 1.1.1.100). Catalysed by 3-oxoacyl-[acyl-carrier protein] reductase: fabG (E1956_07880), E1956_08545, E1956_13525, E1956_14335, E1956_16060, E1956_16520, E1956_16805, E1956_22210, E1956_28310, E1956_28545, E1956_31220, E1956_31940, E1956_33895, E1956_37180, E1956_37775, fabG (E1956_39930), E1956_41805, E1956_41810.
4. 3-Hydroxyglutaryl-[acp] methyl ester => Enoylglutaryl-[acp] methyl ester. 3-Hydroxyglutaryl-[acp] methyl ester <=> Enoylglutaryl-[acp] methyl ester + H2O (R10117, EC 4.2.1.59). Catalysed by 3-hydroxyacyl-[acyl-carrier-protein] dehydratase: fabZ (E1956_11375).
5. Enoylglutaryl-[acp] methyl ester => Glutaryl-[acp] methyl ester. Enoylglutaryl-[acp] methyl ester + NADPH + H+ <=> Glutaryl-[acp] methyl ester + NADP+ (R10118, EC 1.3.1.10). Catalysed by enoyl-[acyl-carrier protein] reductase I: fabI (E1956_01885), fabI (E1956_11685).
6. Glutaryl-[acp] methyl ester => 3-Ketopimeloyl-[acp] methyl ester. Glutaryl-[acp] methyl ester + Malonyl-[acyl-carrier protein] <=> 3-Ketopimeloyl-[acp] methyl ester + CO2 + Acyl-carrier protein (R10119, EC 2.3.1.179, 2.3.1.41). Catalysed by 3-oxoacyl-[acyl-carrier-protein] synthase I: E1956_39970; 3-oxoacyl-[acyl-carrier-protein] synthase II: fabF.
7. 3-Ketopimeloyl-[acp] methyl ester => 3-Hydroxypimeloyl-[acp] methyl ester. 3-Ketopimeloyl-[acp] methyl ester + NADPH + H+ <=> 3-Hydroxypimeloyl-[acp] methyl ester + NADP+ (R10120, EC 1.1.1.100). Catalysed by 3-oxoacyl-[acyl-carrier protein] reductase: fabG, E1956_08545, E1956_13525, E1956_14335, E1956_16060, E1956_16520, E1956_16805, E1956_22210, E1956_28310, E1956_28545, E1956_31220, E1956_31940, E1956_33895, E1956_37180, E1956_37775, E1956_41805, E1956_41810.
8. 3-Hydroxypimeloyl-[acp] methyl ester => Enoylpimeloyl-[acp] methyl ester. 3-Hydroxypimeloyl-[acp] methyl ester <=> Enoylpimeloyl-[acp] methyl ester + H2O (R10121, EC 4.2.1.59). Catalysed by 3-hydroxyacyl-[acyl-carrier-protein] dehydratase: fabZ.
9. Enoylpimeloyl-[acp] methyl ester => Pimeloyl-[acyl-carrier protein] methyl ester. Enoylpimeloyl-[acp] methyl ester + NADPH + H+ <=> Pimeloyl-[acyl-carrier protein] methyl ester + NADP+ (R10122, EC 1.3.1.10). Catalysed by enoyl-[acyl-carrier protein] reductase I: fabI.
10. Pimeloyl-[acyl-carrier protein] methyl ester => Pimeloyl-[acyl-carrier protein]. Reaction R09725. No gene is listed for this step.

## Reaction sequence 16 (genes listed for only part of it)
1. GTP => 2,5-Diamino-6-(5-phospho-D-ribosylamino)pyrimidin-4(3H)-one. GTP + 4 H2O <=> Formate + 2,5-Diamino-6-(5-phospho-D-ribosylamino)pyrimidin-4(3H)-one + 2 Orthophosphate (R00425, EC 3.5.4.25). Catalysed by GTP cyclohydrolase II: ribA (E1956_22710); 3,4-dihydroxy 2-butanone 4-phosphate synthase / GTP cyclohydrolase II: ribB (E1956_06750), ribB (E1956_37055).
2. 2,5-Diamino-6-(5-phospho-D-ribosylamino)pyrimidin-4(3H)-one => 5-Amino-6-(5'-phosphoribosylamino)uracil. 2,5-Diamino-6-(5-phospho-D-ribosylamino)pyrimidin-4(3H)-one + H2O <=> 5-Amino-6-(5'-phosphoribosylamino)uracil + Ammonia (R03459, EC 3.5.4.26). Catalysed by diaminohydroxyphosphoribosylaminopyrimidine deaminase / 5-amino-6-(5-phosphoribosylamino)uracil reductase: ribD (E1956_06880).
3. 5-Amino-6-(5'-phosphoribosylamino)uracil => 5-Amino-6-(5'-phospho-D-ribitylamino)uracil. 5-Amino-6-(5'-phospho-D-ribitylamino)uracil + NADP+ <=> 5-Amino-6-(5'-phosphoribosylamino)uracil + NADPH + H+ (R03458, EC 1.1.1.193). Catalysed by diaminohydroxyphosphoribosylaminopyrimidine deaminase / 5-amino-6-(5-phosphoribosylamino)uracil reductase: ribD.
4. 5-Amino-6-(5'-phospho-D-ribitylamino)uracil => 5-Amino-6-(1-D-ribitylamino)uracil. Reaction R07280. No gene is listed for this step.
5. New starting compound: D-Ribulose 5-phosphate => L-3,4-Dihydroxybutan-2-one 4-phosphate. D-Ribulose 5-phosphate <=> L-3,4-Dihydroxybutan-2-one 4-phosphate + Formate (R07281, EC 4.1.99.12). Catalysed by 3,4-dihydroxy 2-butanone 4-phosphate synthase: ribB (E1956_05705); 3,4-dihydroxy 2-butanone 4-phosphate synthase / GTP cyclohydrolase II: ribB.
6. 5-Amino-6-(1-D-ribitylamino)uracil + L-3,4-Dihydroxybutan-2-one 4-phosphate => 6,7-Dimethyl-8-(D-ribityl)lumazine. 5-Amino-6-(1-D-ribitylamino)uracil + L-3,4-Dihydroxybutan-2-one 4-phosphate <=> 6,7-Dimethyl-8-(D-ribityl)lumazine + 2 H2O + Orthophosphate (R04457, EC 2.5.1.78). Catalysed by 6,7-dimethyl-8-ribityllumazine synthase: E1956_06745.
7. 6,7-Dimethyl-8-(D-ribityl)lumazine => Riboflavin. 2 6,7-Dimethyl-8-(D-ribityl)lumazine <=> Riboflavin + 5-Amino-6-(1-D-ribitylamino)uracil (R00066, EC 2.5.1.9). Catalysed by riboflavin synthase: E1956_06875.
8. Riboflavin => FMN. ATP + Riboflavin <=> ADP + FMN (R00549, EC 2.7.1.26). Catalysed by riboflavin kinase / FMN adenylyltransferase: E1956_06495, E1956_22220.
9. FMN => FAD. ATP + FMN <=> Diphosphate + FAD (R00161, EC 2.7.7.2). Catalysed by riboflavin kinase / FMN adenylyltransferase: E1956_06495, E1956_22220.

## Reaction sequence 17 (genes listed for only part of it)
1. L-Glutamyl-tRNA(Glu) => (S)-4-Amino-5-oxopentanoate. Reaction R04109 (E1956_04875), as in step 2 of reaction sequence 1.
2. (S)-4-Amino-5-oxopentanoate => 5-Aminolevulinate. Reaction R02272 (hemL, E1956_16530, E1956_25375), as in step 3 of reaction sequence 1.
3. 5-Aminolevulinate => Porphobilinogen. Reaction R00036 (hemB), as in step 4 of reaction sequence 1.
4. Porphobilinogen => Hydroxymethylbilane. Reaction R00084 (hemC), as in step 5 of reaction sequence 1.
5. Hydroxymethylbilane => Uroporphyrinogen III. Reaction R03165 (hemDX), as in step 6 of reaction sequence 1.
6. Uroporphyrinogen III => Coproporphyrinogen III. Reaction R03197 (E1956_03195), as in step 7 of reaction sequence 1.
7. Coproporphyrinogen III => Coproporphyrin III. Coproporphyrinogen III + 3 Oxygen <=> Coproporphyrin III + 3 Hydrogen peroxide (R04178, EC 1.3.3.15). Catalysed by protoporphyrinogen/coproporphyrinogen III oxidase: E1956_22045, E1956_42905.
8. Coproporphyrin III => Fe-coproporphyrin III. Fe-coproporphyrin III + 2 H+ <=> Coproporphyrin III + Fe2+ (R11329, EC 4.99.1.9). Catalysed by protoporphyrin/coproporphyrin ferrochelatase: E1956_00290.
9. Fe-coproporphyrin III => Heme. Reaction R11522. No gene is listed for this step.

## Reaction sequence 18 (genes listed for only part of it)
1. L-Tryptophan => L-Formylkynurenine. L-Tryptophan + Oxygen <=> L-Formylkynurenine (R00678, EC 1.13.11.11). Catalysed by tryptophan 2,3-dioxygenase: kynA (E1956_00225).
2. L-Formylkynurenine => L-Kynurenine. L-Formylkynurenine + H2O <=> Formate + L-Kynurenine (R01959, EC 3.5.1.9). Catalysed by arylformamidase: kynB (E1956_00215).
3. L-Kynurenine => 3-Hydroxy-L-kynurenine. Reaction R01960. No gene is listed for this step.
4. 3-Hydroxy-L-kynurenine => 3-Hydroxyanthranilate. 3-Hydroxy-L-kynurenine + H2O <=> 3-Hydroxyanthranilate + L-Alanine (R02668, EC 3.7.1.3). Catalysed by kynureninase: kynU (E1956_00220), kynU (E1956_27335).
5. 3-Hydroxyanthranilate => 2-Amino-3-carboxymuconate semialdehyde. 3-Hydroxyanthranilate + Oxygen <=> 2-Amino-3-carboxymuconate semialdehyde (R02665, EC 1.13.11.6). Catalysed by 3-hydroxyanthranilate 3,4-dioxygenase: E1956_27325, E1956_31140.
6. 2-Amino-3-carboxymuconate semialdehyde => Quinolinate. Quinolinate + H2O <=> 2-Amino-3-carboxymuconate semialdehyde (R04293). Non-enzymatic.
7. Quinolinate => Nicotinate D-ribonucleotide. Reaction R03348 (E1956_06520), as in step 3 of reaction sequence 5.
8. Nicotinate D-ribonucleotide => Deamino-NAD+. Reaction R03005 (E1956_13550), as in step 4 of reaction sequence 5.
9. Deamino-NAD+ => NAD+. Reaction R00189 (nadE), as in step 5 of reaction sequence 5. Alternatively: Reaction R00257 (E1956_14270), as in step 5 of reaction sequence 5.

## Reaction sequence 19
1. L-Glutamine => Carbamoyl phosphate. 2 ATP + L-Glutamine + HCO3- + H2O <=> 2 ADP + Orthophosphate + L-Glutamate + Carbamoyl phosphate (R00575, EC 6.3.5.5). Catalysed by carbamoyl-phosphate synthase large subunit: carB (E1956_08110); carbamoyl-phosphate synthase small subunit: carA (E1956_08105).
2. Carbamoyl phosphate => N-Carbamoyl-L-aspartate. Carbamoyl phosphate + L-Aspartate <=> Orthophosphate + N-Carbamoyl-L-aspartate (R01397, EC 2.1.3.2). Catalysed by aspartate carbamoyltransferase catalytic subunit: E1956_15145, E1956_23835.
3. N-Carbamoyl-L-aspartate => (S)-Dihydroorotate. (S)-Dihydroorotate + H2O <=> N-Carbamoyl-L-aspartate (R01993, EC 3.5.2.3). Catalysed by dihydroorotase: pyrC (E1956_00695), E1956_15140.
4. (S)-Dihydroorotate => Orotate. (S)-Dihydroorotate + Quinone <=> Orotate + Hydroquinone (R01868, EC 1.3.5.2). Catalysed by dihydroorotate dehydrogenase: E1956_09550.
5. Orotate + 5-Phospho-alpha-D-ribose 1-diphosphate => Orotidine 5'-phosphate. Orotidine 5'-phosphate + Diphosphate <=> Orotate + 5-Phospho-alpha-D-ribose 1-diphosphate (R01870, EC 2.4.2.10). Catalysed by orotate phosphoribosyltransferase: E1956_04015.
6. Orotidine 5'-phosphate => UMP. Orotidine 5'-phosphate <=> UMP + CO2 (R00965, EC 4.1.1.23). Catalysed by orotidine-5'-phosphate decarboxylase: pyrF (E1956_00900).

## Reaction sequence 20 (genes listed for only part of it)
1. Sulfur-carrier protein => Adenylyl-[sulfur-carrier protein]. Reaction R07459. No gene is listed for this step.
2. Adenylyl-[sulfur-carrier protein] => Thiocarboxy-[sulfur-carrier protein]. Reaction R07461. No gene is listed for this step.
3. New starting compound: Glycine => Iminoglycine. Glycine + Oxygen <=> Iminoglycine + Hydrogen peroxide (R07463, EC 1.4.3.19). Catalysed by glycine oxidase: E1956_04615.
4. 1-Deoxy-D-xylulose 5-phosphate + Iminoglycine + Thiocarboxy-[sulfur-carrier protein] => 2-[(2R,5Z)-2-Carboxy-4-methylthiazol-5(2H)-ylidene]ethyl phosphate. 1-Deoxy-D-xylulose 5-phosphate + Iminoglycine + Thiocarboxy-[sulfur-carrier protein] <=> 2-[(2R,5Z)-2-Carboxy-4-methylthiazol-5(2H)-ylidene]ethyl phosphate + Sulfur-carrier protein + 2 H2O (R10247, EC 2.8.1.10). Catalysed by thiazole synthase: E1956_04625.
5. 2-[(2R,5Z)-2-Carboxy-4-methylthiazol-5(2H)-ylidene]ethyl phosphate => 2-(2-Carboxy-4-methylthiazol-5-yl)ethyl phosphate. Reaction R09977. No gene is listed for this step.
6. New starting compound: Aminoimidazole ribotide => 4-Amino-2-methyl-5-(phosphooxymethyl)pyrimidine. Aminoimidazole ribotide + S-Adenosyl-L-methionine <=> 4-Amino-2-methyl-5-(phosphooxymethyl)pyrimidine + 5'-Deoxyadenosine + L-Methionine + Formate + CO (R03472, EC 4.1.99.17). Catalysed by phosphomethylpyrimidine synthase: thiC (E1956_12545).
7. 4-Amino-2-methyl-5-(phosphooxymethyl)pyrimidine => 4-Amino-5-hydroxymethyl-2-methylpyrimidine diphosphate. ATP + 4-Amino-2-methyl-5-(phosphooxymethyl)pyrimidine <=> ADP + 4-Amino-5-hydroxymethyl-2-methylpyrimidine diphosphate (R04509, EC 2.7.4.7). Catalysed by hydroxymethylpyrimidine/phosphomethylpyrimidine kinase: thiD (E1956_11540), E1956_15175.
8. 4-Amino-5-hydroxymethyl-2-methylpyrimidine diphosphate + 2-(2-Carboxy-4-methylthiazol-5-yl)ethyl phosphate => Thiamin monophosphate. 4-Amino-5-hydroxymethyl-2-methylpyrimidine diphosphate + 2-(2-Carboxy-4-methylthiazol-5-yl)ethyl phosphate <=> Thiamin monophosphate + Diphosphate + CO2 (R10712, EC 2.5.1.3). Catalysed by thiamine-phosphate pyrophosphorylase: thiE (E1956_04630).
9. Thiamin monophosphate => Thiamin diphosphate. ATP + Thiamin monophosphate <=> ADP + Thiamin diphosphate (R00617, EC 2.7.4.16). Catalysed by thiamine-monophosphate kinase: thiL (E1956_00880).

## Reaction sequence 21 (genes listed for only part of it)
1. D-Erythrose 4-phosphate <=> 4-Phospho-D-erythronate. Reaction R01825. No gene is listed for this step.
2. 4-Phospho-D-erythronate <=> 2-Oxo-3-hydroxy-4-phosphobutanoate. Reaction R04210. No gene is listed for this step.
3. 2-Oxo-3-hydroxy-4-phosphobutanoate <=> O-Phospho-4-hydroxy-L-threonine. O-Phospho-4-hydroxy-L-threonine + 2-Oxoglutarate <=> 2-Oxo-3-hydroxy-4-phosphobutanoate + L-Glutamate (R05085, EC 2.6.1.52). Catalysed by phosphoserine aminotransferase: serC (E1956_07385), serC (E1956_16305).
4. O-Phospho-4-hydroxy-L-threonine => 2-Amino-3-oxo-4-phosphonooxybutyrate. O-Phospho-4-hydroxy-L-threonine + NAD+ <=> 2-Amino-3-oxo-4-phosphonooxybutyrate + NADH + H+ (R05681, EC 1.1.1.262). Catalysed by 4-hydroxythreonine-4-phosphate dehydrogenase: pdxA (E1956_05540).
5. 2-Amino-3-oxo-4-phosphonooxybutyrate => 3-Amino-2-oxopropyl phosphate. 2-Amino-3-oxo-4-phosphonooxybutyrate <=> 3-Amino-2-oxopropyl phosphate + CO2 (R07406, EC 1.1.1.262). Catalysed by 4-hydroxythreonine-4-phosphate dehydrogenase: pdxA.
6. 3-Amino-2-oxopropyl phosphate => Pyridoxine phosphate. 3-Amino-2-oxopropyl phosphate + 1-Deoxy-D-xylulose 5-phosphate <=> Pyridoxine phosphate + Orthophosphate + 2 H2O (R05838, EC 2.6.99.2). Catalysed by pyridoxine 5-phosphate synthase: pdxJ (E1956_07950).
7. Pyridoxine phosphate => Pyridoxal phosphate. Pyridoxine phosphate + Oxygen <=> Hydrogen peroxide + Pyridoxal phosphate (R00278, EC 1.4.3.5). Catalysed by pyridoxamine 5'-phosphate oxidase: pdxH (E1956_00185), E1956_20900.

## Reaction sequence 22 (genes listed for only part of it)
1. Pimeloyl-[acyl-carrier protein] => 8-Amino-7-oxononanoate. Pimeloyl-[acyl-carrier protein] + L-Alanine <=> 8-Amino-7-oxononanoate + Acyl-carrier protein + CO2 (R10124, EC 2.3.1.47). Catalysed by 8-amino-7-oxononanoate synthase: bioF (E1956_06995).
2. New starting compound: Pimeloyl-CoA => 8-Amino-7-oxononanoate. Pimeloyl-CoA + L-Alanine <=> 8-Amino-7-oxononanoate + CoA + CO2 (R03210, EC 2.3.1.47). Catalysed by 8-amino-7-oxononanoate synthase: bioF.
3. 8-Amino-7-oxononanoate => 7,8-Diaminononanoate. Reaction R03231. No gene is listed for this step.
4. 7,8-Diaminononanoate => Dethiobiotin. ATP + 7,8-Diaminononanoate + CO2 <=> ADP + Orthophosphate + Dethiobiotin (R03182, EC 6.3.3.3). Catalysed by dethiobiotin synthetase: bioD (E1956_07000).
5. Dethiobiotin => Biotin. Dethiobiotin + Sulfur donor + 2 S-Adenosyl-L-methionine + 2 e- + 2 H+ <=> Biotin + 2 L-Methionine + 2 5'-Deoxyadenosine (R01078, EC 2.8.1.6). Catalysed by biotin synthase: bioB (E1956_07005).

## Reaction sequence 23 (genes listed for only part of it)
1. Tetrahydrofolate => 5,10-Methylenetetrahydrofolate. 5,10-Methylenetetrahydrofolate + Glycine + H2O <=> Tetrahydrofolate + L-Serine (R00945, EC 2.1.2.1). Catalysed by glycine hydroxymethyltransferase: E1956_06190, E1956_19005, E1956_20540, E1956_31545.
2. 5,10-Methylenetetrahydrofolate <=> 5,10-Methenyltetrahydrofolate. 5,10-Methylenetetrahydrofolate + NADP+ <=> 5,10-Methenyltetrahydrofolate + NADPH (R01220, EC 1.5.1.5). Catalysed by methylenetetrahydrofolate dehydrogenase (NADP+) / methenyltetrahydrofolate cyclohydrolase: folD (E1956_12155), folD (E1956_20580).
3. 5,10-Methenyltetrahydrofolate <=> 10-Formyltetrahydrofolate. 5,10-Methenyltetrahydrofolate + H2O <=> 10-Formyltetrahydrofolate + H+ (R01655, EC 3.5.4.9). Catalysed by methylenetetrahydrofolate dehydrogenase (NADP+) / methenyltetrahydrofolate cyclohydrolase: folD.
4. 10-Formyltetrahydrofolate => Tetrahydrofolate. Reaction R00943. No gene is listed for this step.

## Further reactions
Demethylmenaquinol => Menaquinol. Demethylmenaquinol + S-Adenosyl-L-methionine <=> Menaquinol + S-Adenosyl-L-homocysteine (R09736, EC 2.1.1.163). Catalysed by demethylmenaquinone methyltransferase / 2-methoxy-6-polyprenyl-1,4-benzoquinol methylase: ubiE.
D-Glucose 1-phosphate => UDP-glucose. UTP + D-Glucose 1-phosphate <=> Diphosphate + UDP-glucose (R00289, EC 2.7.7.9). Catalysed by UTP--glucose-1-phosphate uridylyltransferase: galU (E1956_12860), galU (E1956_17380).
UDP-glucose => UDP-glucuronate. UDP-glucose + H2O + 2 NAD+ <=> UDP-glucuronate + 2 NADH + 2 H+ (R00286, EC 1.1.1.22). Catalysed by UDPglucose 6-dehydrogenase: E1956_05605, E1956_07435, E1956_17300.
3-Aminopropanal => beta-Alanine. 3-Aminopropanal + NAD+ + H2O <=> beta-Alanine + NADH + H+ (R00904, EC 1.2.1.3). Catalysed by aldehyde dehydrogenase (NAD+): E1956_11100, E1956_14330, E1956_16095, E1956_16130, E1956_24285, E1956_34455, E1956_35970, E1956_40910, E1956_42920.
8-Amino-7-(carboxyamino)nonanoate => Dethiobiotin. 8-Amino-7-(carboxyamino)nonanoate + ATP <=> Dethiobiotin + ADP + Orthophosphate (R12934, EC 6.3.3.3). Catalysed by dethiobiotin synthetase: bioD.
Chorismate => 4-Amino-4-deoxychorismate. Chorismate + L-Glutamine <=> 4-Amino-4-deoxychorismate + L-Glutamate (R01716, EC 2.6.1.85). Catalysed by para-aminobenzoate synthetase component I: E1956_20655; para-aminobenzoate synthetase / 4-amino-4-deoxychorismate lyase: pabB (E1956_00265).
4-Amino-4-deoxychorismate => 4-Aminobenzoate. 4-Amino-4-deoxychorismate <=> 4-Aminobenzoate + Pyruvate (R05553, EC 4.1.3.38). Catalysed by para-aminobenzoate synthetase / 4-amino-4-deoxychorismate lyase: pabB.
Phylloquinone => Phylloquinol. Phylloquinone + NADH + H+ <=> Phylloquinol + NAD+ (R03816, EC 1.6.5.2). Catalysed by NAD(P)H dehydrogenase (quinone): E1956_19250, E1956_30925, E1956_33730, E1956_40025, E1956_42730; NAD(P)H dehydrogenase (quinone): E1956_04000, wrbA (E1956_12785), wrbA (E1956_27865), wrbA (E1956_44000).
Heme => Heme O. Heme + H2O + trans,trans-Farnesyl diphosphate <=> Heme O + Diphosphate (R07411, EC 2.5.1.141). Catalysed by heme o synthase: E1956_01480.
Heme O => Heme A. Heme O + H2O + 2 Acceptor <=> Heme A + 2 Reduced acceptor (R07412, EC 1.17.99.9). Catalysed by heme a synthase: E1956_01485.
GTP => 7,8-Dihydroneopterin 3'-triphosphate. GTP + H2O <=> 7,8-Dihydroneopterin 3'-triphosphate + Formate (R00424, EC 3.5.4.16). Catalysed by GTP cyclohydrolase IA: folE; GTP cyclohydrolase IB: E1956_15630.
7,8-Dihydroneopterin 3'-triphosphate => 6-Pyruvoyltetrahydropterin. 7,8-Dihydroneopterin 3'-triphosphate <=> 6-Pyruvoyltetrahydropterin + Triphosphate (R04286, EC 4.2.3.12). Catalysed by 6-pyruvoyltetrahydropterin/6-carboxytetrahydropterin synthase: queD (E1956_02565).
4-Methyl-5-(2-phosphooxyethyl)thiazole + 4-Amino-5-hydroxymethyl-2-methylpyrimidine diphosphate => Thiamin monophosphate. 4-Amino-5-hydroxymethyl-2-methylpyrimidine diphosphate + 4-Methyl-5-(2-phosphooxyethyl)thiazole <=> Diphosphate + Thiamin monophosphate (R03223, EC 2.5.1.3). Catalysed by thiamine-phosphate pyrophosphorylase: thiE.
Menaquinone => Menaquinol. Menaquinone + H+ + NADH <=> Menaquinol + NAD+ (R02964, EC 1.6.5.2). Catalysed by NAD(P)H dehydrogenase (quinone): E1956_19250, E1956_30925, E1956_33730, E1956_40025, E1956_42730; NAD(P)H dehydrogenase (quinone): E1956_04000, wrbA.
NAD+ => NADP+. ATP + NAD+ <=> ADP + NADP+ (R00104, EC 2.7.1.23). Catalysed by NAD+ kinase: E1956_00300.
Dihydrofolate <=> Folate. Dihydrofolate + NAD+ <=> Folate + NADH + H+ (R02235, EC 1.5.1.3). Catalysed by dihydrofolate reductase: E1956_07600.
Folate => Tetrahydrofolate. Tetrahydrofolate + 2 NAD+ <=> Folate + 2 NADH + 2 H+ (R00937, EC 1.5.1.3). Catalysed by dihydrofolate reductase: E1956_07600.
Tetrahydrofolate <=> THF-L-glutamate. ATP + Tetrahydrofolate + L-Glutamate <=> ADP + Orthophosphate + THF-L-glutamate (R00942, EC 6.3.2.17). Catalysed by dihydrofolate synthase / folylpolyglutamate synthase: folC.
Folate => Tetrahydrofolate. Tetrahydrofolate + 2 NADP+ <=> Folate + 2 NADPH + 2 H+ (R00940, EC 1.5.1.3). Catalysed by dihydrofolate reductase: E1956_07600.
Dihydrofolate <=> Folate. Dihydrofolate + NADP+ <=> Folate + NADPH + H+ (R02236, EC 1.5.1.3). Catalysed by dihydrofolate reductase: E1956_07600.
4-Amino-5-hydroxymethyl-2-methylpyrimidine => 4-Amino-2-methyl-5-(phosphooxymethyl)pyrimidine. ATP + 4-Amino-5-hydroxymethyl-2-methylpyrimidine <=> ADP + 4-Amino-2-methyl-5-(phosphooxymethyl)pyrimidine (R03471, EC 2.7.1.49). Catalysed by hydroxymethylpyrimidine/phosphomethylpyrimidine kinase: thiD, E1956_15175.
Enzyme N6-(dihydrolipoyl)lysine <=> Enzyme N6-(lipoyl)lysine. Enzyme N6-(dihydrolipoyl)lysine + NAD+ <=> Enzyme N6-(lipoyl)lysine + NADH + H+ (R07618, EC 1.8.1.4). Catalysed by dihydrolipoyl dehydrogenase: lpdA (E1956_09280), lpdA (E1956_12130), lpdA (E1956_17485), E1956_31210.
Pyridoxal <=> Pyridoxal phosphate. ATP + Pyridoxal <=> ADP + Pyridoxal phosphate (R00174, EC 2.7.1.35). Catalysed by pyridoxine kinase: pdxY (E1956_08820).
L-Methionine => S-Adenosyl-L-methionine. Orthophosphate + Diphosphate + S-Adenosyl-L-methionine <=> ATP + L-Methionine + H2O (R00177, EC 2.5.1.6). Catalysed by S-adenosylmethionine synthetase: E1956_02385.
Nicotinamide => Nicotinate. Nicotinamide + H2O <=> Nicotinate + Ammonia (R01268, EC 3.5.1.19). Catalysed by nicotinamidase/pyrazinamidase: pncA (E1956_10430).
Nicotinate => Nicotinate D-ribonucleotide. Nicotinate D-ribonucleotide + Diphosphate + ADP + Orthophosphate <=> Nicotinate + 5-Phospho-alpha-D-ribose 1-diphosphate + ATP + H2O + H+ (R01724, EC 6.3.4.21). Catalysed by nicotinate phosphoribosyltransferase: pncB (E1956_07765).
Cob(I)alamin => Cobamide coenzyme. ATP + Cob(I)alamin <=> Triphosphate + Cobamide coenzyme (R01492, EC 2.5.1.17). Catalysed by cob(I)alamin adenosyltransferase: E1956_00345; cob(I)alamin adenosyltransferase: cobO.
Pyridoxine <=> Pyridoxine phosphate. ATP + Pyridoxine <=> ADP + Pyridoxine phosphate (R01909, EC 2.7.1.35). Catalysed by pyridoxine kinase: pdxY.
3-(4-Hydroxyphenyl)pyruvate => Homogentisate. 3-(4-Hydroxyphenyl)pyruvate + Oxygen <=> Homogentisate + CO2 (R02521, EC 1.13.11.27). Catalysed by 4-hydroxyphenylpyruvate dioxygenase: hppD (E1956_04040), E1956_17555, E1956_19905, E1956_21625.
L-Cysteine => [Enzyme]-S-sulfanylcysteine. [Enzyme]-cysteine + L-Cysteine <=> [Enzyme]-S-sulfanylcysteine + L-Alanine (R07460, EC 2.8.1.7). Catalysed by cysteine desulfurase: E1956_12075, E1956_32255, E1956_36240.
Reduced FMN => Dimethylbenzimidazole. Reduced FMN + Oxygen <=> Dimethylbenzimidazole + D-Erythrose 4-phosphate + H2O (R09083, EC 1.13.11.79). Catalysed by 5,6-dimethylbenzimidazole synthase: bluB (E1956_22570).
Octanoic acid => [Lipoyl-carrier protein E2]-N6-octanoyl-L-lysine. ATP + Octanoic acid + Lipoyl-carrier protein E2 <=> [Lipoyl-carrier protein E2]-N6-octanoyl-L-lysine + AMP + Diphosphate (R12429, EC 6.3.1.20). Catalysed by lipoate---protein ligase: E1956_08670.
7,8-Dihydrobiopterin => Tetrahydrobiopterin. Tetrahydrobiopterin + NADP+ <=> 7,8-Dihydrobiopterin + NADPH + H+ (R11765, EC 1.5.1.3). Catalysed by dihydrofolate reductase: E1956_07600.
THF-polyglutamate <=> THF-polyglutamate. ATP + THF-polyglutamate(n) + L-Glutamate <=> ADP + Orthophosphate + THF-polyglutamate(n+1) (R04241, EC 6.3.2.17). Catalysed by dihydrofolate synthase / folylpolyglutamate synthase: folC.

The pathway described above: Biosynthesis of cofactors - Paraburkholderia pallida
KEGG pathway ppai01240

## Modules complete in this genome
Tetrahydrofolate biosynthesis, GTP => THF (M00126)
Adenine ribonucleotide biosynthesis, IMP => ADP,ATP (M00049)
Pyrimidine ribonucleotide biosynthesis, UMP => UDP/UTP,CDP/CTP (M00052)
NAD biosynthesis, aspartate => quinolinate => NAD (M00115)
Ubiquinone biosynthesis, prokaryotes, chorismate (+ polyprenyl-PP) => ubiquinol (M00117)
Glutathione biosynthesis, glutamate => glutathione (M00118)
Pantothenate biosynthesis, valine/L-aspartate => pantothenate (M00119)
Coenzyme A biosynthesis, pantothenate => CoA (M00120)
Heme biosynthesis, plants and bacteria, glutamate => heme (M00121)
Cobalamin biosynthesis, cobyrinate a,c-diamide => cobalamin (M00122)
Lipoic acid biosynthesis, plants and bacteria, octanoyl-ACP => dihydrolipoyl-E2/H (M00881)
Molybdenum cofactor biosynthesis, GTP => molybdenum cofactor (M00880)
Cobalamin biosynthesis, aerobic, uroporphyrinogen III => precorrin 2 => cobyrinate a,c-diamide (M00925)
